One subsystem of Path2Models BMID000000140834, a genome-scale metabolic model of Synechococcus sp. (strain ATCC 27264 / PCC 7002 / PR-6): 2 reactions and 1 gene.
The model assigns no subsystems; reactions are grouped by the KEGG pathway of their KEGG reaction, so a group may be only a fragment of its pathway. Arrows are two-way because the pipeline did not curate directions.

- H(+) + NADH(2-) + retinal ⇌ all-trans-retinol + NAD(+) in the intracellular. retinol:NAD+ oxidoreductase (EC 1.1.1.1, 1.1.1.105), encoded by SYNPCC7002_A0868.
- H(+) + retinal + NADPH ⇌ all-trans-retinol + NADP(+) in the intracellular. retinol: NADP+ oxidoreductase (EC 1.1.1.-, 1.1.1.105, 1.1.1.300), encoded by SYNPCC7002_A0868.

Subsystem: Retinol metabolism